Transport, Inner Membrane in an organism or community that the file does not name (part 1 of 2)
Subsystem of mutant_thrA (IdunBurgos/SteadierCom-Case-Studies), a genome-scale metabolic model of an organism or community that the file does not name. It holds 366 reactions and 299 genes.
The model file names no subsystems; reactions are grouped by the subsystem or pathway that their identifiers have in BiGG, VMH, KEGG or MetaCyc, so a group may be only a fragment of its pathway.

- Phosphoenolpyruvate [cytosol] + Sucrose [periplasm] → Pyruvate [cytosol] + Sucrose 6-phosphate [cytosol]. Sucrose transport via PEP:Pyr  (periplasm), encoded by crr and ptsH and ptsI and murP.
- H+ [periplasm] + Pyruvate [periplasm] ⇌ H+ [cytosol] + Pyruvate [cytosol]. Pyruvate reversible transport via proton symport (periplasm), no gene assigned.
- ATP [cytosol] + H2O [cytosol] + Taurine [periplasm] → ADP [cytosol] + H+ [cytosol] + Phosphate [cytosol] + Taurine [cytosol]. Taurine transport via ABC system (periplasm) (EC 3.6.3.36), encoded by tauA and tauC and tauB.
- H+ [periplasm] + Thymidine [periplasm] → H+ [cytosol] + Thymidine [cytosol]. Thymidine transport in via proton symport (periplasm), encoded by nupG or nupC.
- H+ [periplasm] + Thymidine [periplasm] ⇌ H+ [cytosol] + Thymidine [cytosol]. Thymidine transport in via proton symport (periplasm), encoded by xapB.
- H2O [cytosol] + NMN [periplasm] → H+ [cytosol] + Nicotinamide [cytosol] + Alpha-D-Ribose 5-phosphate [cytosol]. NMN transport via NMN glycohydrolase (periplasm) (EC 3.2.2.14), no gene assigned.
- 2-Oxoglutarate [periplasm] + H+ [periplasm] ⇌ 2-Oxoglutarate [cytosol] + H+ [cytosol]. 2-oxoglutarate reversible transport via symport (periplasm), encoded by kgtP.
- H+ [periplasm] + D-Xylose [periplasm] → H+ [cytosol] + D-Xylose [cytosol]. D-xylose transport in via proton symport (periplasm), encoded by xylE.
- ATP [cytosol] + H2O [cytosol] + Thiamin [periplasm] → ADP [cytosol] + H+ [cytosol] + Phosphate [cytosol] + Thiamin [cytosol]. Thiamine transport via ABC system (periplasm), encoded by thiQ and thiB and thiP.
- Phosphoenolpyruvate [cytosol] + Trehalose [periplasm] → Pyruvate [cytosol] + Alpha,alpha'-Trehalose 6-phosphate [cytosol]. Trehalose transport via PEP:Pyr PTS (periplasm) (EC 2.7.1.69), encoded by crr and treB and ptsI and ptsH.
- Xanthine [periplasm] ⇌ Xanthine [cytosol]. Xanthine reversible transport (periplasm), no gene assigned.
- H+ [periplasm] + Uridine [periplasm] → H+ [cytosol] + Uridine [cytosol]. Uridine transport in via proton symport (periplasm), encoded by nupG or nupC.
- H+ [periplasm] + Uridine [periplasm] ⇌ H+ [cytosol] + Uridine [cytosol]. Uridine transport in via proton symport (periplasm), encoded by xapB.
- H+ [periplasm] + Xanthosine [periplasm] ⇌ H+ [cytosol] + Xanthosine [cytosol]. Xanthosine transport via proton symport (periplasm), encoded by xapB.
- ATP [cytosol] + H2O [cytosol] + D-Xylose [periplasm] → ADP [cytosol] + H+ [cytosol] + Phosphate [cytosol] + D-Xylose [cytosol]. D-xylose transport via ABC system (periplasm), encoded by xylH and xylF and xylG.
- H+ [periplasm] + L-Xylulose [periplasm] → H+ [cytosol] + L-Xylulose [cytosol]. L-xylulose transport in via proton symport (periplasm), encoded by yiaM and yiaN and yiaO.
- ATP [cytosol] + Cob(I)alamin [periplasm] + H2O [cytosol] → ADP [cytosol] + Cob(I)alamin [cytosol] + H+ [cytosol] + Phosphate [cytosol]. Cob(1)alamin transport via ABC system (periplasm) (EC 3.6.3.33), encoded by btuD and btuF and btuC.
- Acetoacetate [periplasm] + H+ [periplasm] ⇌ Acetoacetate [cytosol] + H+ [cytosol]. Acetoacetate transport via proton symport  (periplasm), encoded by atoE.
- N-Acetyl-D-glucosamine [periplasm] + Phosphoenolpyruvate [cytosol] → N-Acetyl-D-glucosamine 6-phosphate [cytosol] + Pyruvate [cytosol]. N-Acetyl-D-glucosamine transport via PEP:Pyr PTS  (periplasm), encoded by (ptsI and crr and ptsH and ptsG) or (ptsH and ptsI and nagE).
- N-Acetyl-D-mannosamine [periplasm] + Phosphoenolpyruvate [cytosol] → N-Acetyl-D-mannosamine 6-phosphate [cytosol] + Pyruvate [cytosol]. N-acetyl-D-mannosamine transport via PTS  (periplasm), encoded by ptsH and manY and ptsI and manX and manZ.
- N-Acetylneuraminate [periplasm] + H+ [periplasm] → N-Acetylneuraminate [cytosol] + H+ [cytosol]. N-acetylneuraminate proton symport (periplasm), encoded by nanT.
- Meso-2,6-Diaminoheptanedioate [periplasm] + ATP [cytosol] + H2O [cytosol] → Meso-2,6-Diaminoheptanedioate [cytosol] + ADP [cytosol] + H+ [cytosol] + Phosphate [cytosol]. M-diaminopimelic acid ABC transport (periplasm), no gene assigned.
- Acetate [periplasm] + Sodium [periplasm] → Acetate [cytosol] + Sodium [cytosol]. Na+/Acetate symport (periplasm), encoded by actP.
- Acetate [periplasm] + H+ [periplasm] ⇌ Acetate [cytosol] + H+ [cytosol]. Acetate reversible transport via proton symport (periplasm), encoded by satP.
- Adenine [periplasm] + H+ [periplasm] ⇌ Adenine [cytosol] + H+ [cytosol]. Adenine transport via proton symport (reversible) (periplasm), encoded by xanP or adeP or adeQ.
- CO2 [periplasm] ⇌ CO2 [cytosol]. CO2 transporter via diffusion (periplasm), spontaneous (no gene).
- Dihydroxyacetone [periplasm] ⇌ Dihydroxyacetone [cytosol]. Dihydroxyacetone transport via facilitated diffusion (periplasm), no gene assigned.
- Adenosine [periplasm] + H+ [periplasm] → Adenosine [cytosol] + H+ [cytosol]. Adenosine transport in via proton symport (periplasm), encoded by nupG or nupC.
- Adenosine [periplasm] + H+ [periplasm] ⇌ Adenosine [cytosol] + H+ [cytosol]. Adenosine transport in via proton symport (periplasm), encoded by xapB.
- D-Allose [periplasm] + ATP [cytosol] + H2O [cytosol] → ADP [cytosol] + D-Allose [cytosol] + H+ [cytosol] + Phosphate [cytosol]. D-allose transport via ABC system (periplasm), encoded by alsA and alsB and alsC.
- Allantoin [periplasm] + H+ [periplasm] ⇌ Allantoin [cytosol] + H+ [cytosol]. Allantoin transport in via proton symport (periplasm), encoded by ybbW.
- L-Ascorbate [periplasm] + Phosphoenolpyruvate [cytosol] → L-ascorbate-6-phosphate [cytosol] + Pyruvate [cytosol]. L-ascorbate transport via PEP:Pyr PTS (periplasm), encoded by ulaC and ulaA and ptsH and ptsI and ulaB.
- L-Asparagine [periplasm] + H+ [periplasm] ⇌ L-Asparagine [cytosol] + H+ [cytosol]. L-asparagine reversible transport via proton symport (periplasm), encoded by ansP.
- L-Aspartate [periplasm] + ATP [cytosol] + H2O [cytosol] → ADP [cytosol] + L-Aspartate [cytosol] + H+ [cytosol] + Phosphate [cytosol]. L-aspartate transport via ABC system (periplasm) (EC 3.6.3.21), encoded by gltJ and gltL and gltI and gltK.
- L-Aspartate [periplasm] + Succinate [cytosol] ⇌ L-Aspartate [cytosol] + Succinate [periplasm]. Succinate:aspartate antiporter (periplasm), encoded by dcuA or dcuB or dcuC.
- L-Aspartate [periplasm] ⇌ L-Aspartate [cytosol]. L-aspartate uptake via facillitated diffusion, encoded by dauA.
- 2 H+ [periplasm] + Succinate [periplasm] → 2 H+ [cytosol] + Succinate [cytosol]. Succinate transport via proton symport (2 H) (periplasm), encoded by dctA or satP.
- Fumarate [periplasm] + Succinate [cytosol] ⇌ Fumarate [cytosol] + Succinate [periplasm]. Succinate:fumarate antiporter (periplasm), encoded by dcuB or dcuC or dcuA.
- Fumarate [periplasm] ⇌ Fumarate [cytosol]. Fumarate transport via diffusion in (periplasm), encoded by dauA.
- Succinate [cytosol] + L-tartrate [periplasm] ⇌ Succinate [periplasm] + L-tartrate [cytosol]. Tartrate/succinate antiporter (periplasm), encoded by ttdT.
- 3 H+ [periplasm] + Succinate [periplasm] → 3 H+ [cytosol] + Succinate [cytosol]. Succintate transport via proton symport (3 H) (periplasm), encoded by dcuB or dcuA.
- Citrate [periplasm] + Succinate [cytosol] → Citrate [cytosol] + Succinate [periplasm]. Citrate transport via succinate antiport (periplasm), encoded by citT.
- Citrate [cytosol] + H+ [periplasm] → Citrate [periplasm] + H+ [cytosol]. Citrate transport out via proton antiport (periplasm), no gene assigned.
- L-Malate [periplasm] + Succinate [cytosol] ⇌ L-Malate [cytosol] + Succinate [periplasm]. Succinate:malate antiporter (periplasm), encoded by dcuA or dcuB or dcuC.
- H+ [periplasm] + L-Malate [cytosol] → H+ [cytosol] + L-Malate [periplasm]. L-malate transport out via proton antiport (periplasm), no gene assigned.
- 2 H+ [periplasm] + L-Malate [periplasm] → 2 H+ [cytosol] + L-Malate [cytosol]. Malate transport via proton symport (2 H) (periplasm), encoded by dctA.
- 3 H+ [periplasm] + L-Malate [periplasm] → 3 H+ [cytosol] + L-Malate [cytosol]. Malate transport via proton symport (3 H) (periplasm), encoded by dcuB or dcuA.
- Succinate [cytosol] + D-tartrate [periplasm] ⇌ Succinate [periplasm] + D-tartrate [cytosol]. Succinate:D-tartrate antiporter (periplasm), encoded by dcuB.
- Succinate [periplasm] ⇌ Succinate [cytosol]. Succinate transport via diffusion in (periplasm), encoded by dauA.
- L-Aspartate [periplasm] + H+ [periplasm] → L-Aspartate [cytosol] + H+ [cytosol]. L-aspartate transport in via proton symport (periplasm), encoded by gltP.
- Guanine [periplasm] ⇌ Guanine [cytosol]. Guanine transport via diffusion (periplasm), encoded by ghxQ or ghxP.
- L-Aspartate [periplasm] + 2 H+ [periplasm] → L-Aspartate [cytosol] + 2 H+ [cytosol]. Aspartate transport via proton symport (2 H) (periplasm), encoded by dctA.
- Hypoxanthine [periplasm] ⇌ Hypoxanthine [cytosol]. Hypoxanthine transport (periplasm), encoded by ghxP or ghxQ.
- Nicotinate [periplasm] → Nicotinate [cytosol]. Nicotinic acid uptake (periplasm), no gene assigned.
- L-Aspartate [periplasm] + 3 H+ [periplasm] → L-Aspartate [cytosol] + 3 H+ [cytosol]. L-asparate transport via proton symport (3 H) (periplasm), encoded by dcuA or dcuB.
- L-Carnitine [periplasm] + Gamma-butyrobetaine [cytosol] → L-Carnitine [cytosol] + Gamma-butyrobetaine [periplasm]. Carnitine/butyrobetaine antiporter (periplasm), encoded by caiT.
- L-Carnitine [periplasm] + H+ [periplasm] ⇌ L-Carnitine [cytosol] + H+ [cytosol]. L-carnitine outward transport (H+ antiport), encoded by proP.
- Deoxyguanosine [periplasm] + H+ [periplasm] → Deoxyguanosine [cytosol] + H+ [cytosol]. Deoxyguanosine transport in via proton symport (periplasm), encoded by nupG.
- Deoxyinosine [periplasm] + H+ [periplasm] → Deoxyinosine [cytosol] + H+ [cytosol]. Deoxyinosine transport in via proton symport (periplasm), encoded by nupG.
- Deoxyuridine [periplasm] + H+ [periplasm] → Deoxyuridine [cytosol] + H+ [cytosol]. Deoxyuridine transport in via proton symport (periplasm), encoded by nupC or nupG.
- D-Fructose [periplasm] + Phosphoenolpyruvate [cytosol] → D-Fructose 1-phosphate [cytosol] + Pyruvate [cytosol]. D-fructose transport via PEP:Pyr PTS (periplasm), encoded by ptsH and fruA and fruB and ptsI.
- L-Fucose [periplasm] + H+ [periplasm] ⇌ L-Fucose [cytosol] + H+ [cytosol]. L-fucose transport via proton symport (periplasm), encoded by fucP.
- D-Galactarate [periplasm] + H+ [periplasm] ⇌ D-Galactarate [cytosol] + H+ [cytosol]. D-galactarte transport via proton symport, reversible (periplasm), encoded by gudP or garP.
- D-Galactose [periplasm] + H+ [periplasm] → D-Galactose [cytosol] + H+ [cytosol]. D-galactose transport in via proton symport (periplasm), encoded by galP.
- Fumarate [periplasm] + 2 H+ [periplasm] → Fumarate [cytosol] + 2 H+ [cytosol]. Fumarate transport via proton symport (2 H) (periplasm), encoded by dctA.
- Fumarate [periplasm] + 3 H+ [periplasm] → Fumarate [cytosol] + 3 H+ [cytosol]. Fumarate transport via proton symport (3 H) (periplasm), encoded by dcuA or dcuB or dcuC.
- Cytosine [periplasm] + H+ [periplasm] → Cytosine [cytosol] + H+ [cytosol]. Cytosine transport in via proton symport (periplasm), encoded by codB.
- Cyanate [periplasm] + H+ [periplasm] → Cyanate [cytosol] + H+ [cytosol]. Cyanate transport via proton symport (periplasm), encoded by cynX.
- Phosphoenolpyruvate [cytosol] + D-Sorbitol [periplasm] → Pyruvate [cytosol] + D-Sorbitol 6-phosphate [cytosol]. D-sorbitol transport via PEP:Pyr PTS (periplasm), encoded by ptsI and srlB and srlE and srlA and ptsH.
- Cytidine [periplasm] + H+ [periplasm] → Cytidine [cytosol] + H+ [cytosol]. Cytidine transport in via proton symport (periplasm), encoded by nupC or nupG.
- Cytidine [periplasm] + H+ [periplasm] ⇌ Cytidine [cytosol] + H+ [cytosol]. Cytidine transport in via proton symport (periplasm), encoded by xapB.
- Deoxyadenosine [periplasm] + H+ [periplasm] → Deoxyadenosine [cytosol] + H+ [cytosol]. Deoxyadenosine transport in via proton symport (periplasm), encoded by nupC or nupG.
- Deoxycytidine [periplasm] + H+ [periplasm] → Deoxycytidine [cytosol] + H+ [cytosol]. Deoxycytidine transport in via proton symport (periplasm), encoded by nupC or nupG.
- Acetaldehyde [periplasm] ⇌ Acetaldehyde [cytosol]. Acetaldehyde reversible transport (periplasm), spontaneous (no gene).
- 2-Dehydro-3-deoxy-D-gluconate [periplasm] + H+ [periplasm] ⇌ 2-Dehydro-3-deoxy-D-gluconate [cytosol] + H+ [cytosol]. 2-dehydro-3-deoxy-D-gluconate transport via proton symport, reversible (periplasm), encoded by kdgT.
- ATP [cytosol] + Butanesulfonate [periplasm] + H2O [cytosol] → ADP [cytosol] + Butanesulfonate [cytosol] + H+ [cytosol] + Phosphate [cytosol]. Butanesulfonate transport via ABC system (periplasm), encoded by (ssuC and ssuB and ssuA) or (tauB and tauA and tauC).
- ATP [cytosol] + Ethanesulfonate [periplasm] + H2O [cytosol] → ADP [cytosol] + Ethanesulfonate [cytosol] + H+ [cytosol] + Phosphate [cytosol]. Ethanesulfonate transport via ABC system (periplasm), encoded by ssuC and ssuB and ssuA.
- Butyrate (n-C4:0) [periplasm] + H+ [periplasm] ⇌ Butyrate (n-C4:0) [cytosol] + H+ [cytosol]. Butyrate transport via proton symport, reversible (periplasm), encoded by atoE.
- Enterochelin [cytosol] + H+ [periplasm] → Enterochelin [periplasm] + H+ [cytosol]. Enterochelin transport (secretion), encoded by entS.
- H+ [periplasm] + Putrescine [periplasm] → H+ [cytosol] + Putrescine [cytosol]. Putrescine transport in via proton symport, encoded by potE or puuP or plaP.
- Ornithine [cytosol] + Putrescine [periplasm] ⇌ Ornithine [periplasm] + Putrescine [cytosol]. Putrescine/ornithine antiporter (periplasm), encoded by potE.
- ATP [cytosol] + H2O [cytosol] + Ornithine [periplasm] → ADP [cytosol] + H+ [cytosol] + Ornithine [cytosol] + Phosphate [cytosol]. Ornithine transport via ABC system (periplasm) (EC 3.6.3.21), encoded by hisM and hisQ and hisP and argT.
- L-Arginine [periplasm] + Ornithine [cytosol] ⇌ L-Arginine [cytosol] + Ornithine [periplasm]. Arginine/ornithine antiporter (periplasm), encoded by ydgI.
- Agmatine [cytosol] + L-Arginine [periplasm] ⇌ Agmatine [periplasm] + L-Arginine [cytosol]. Arginine/agmatine antiport (periplasm), encoded by adiC.
- L-Arginine [cytosol] + H+ [periplasm] → L-Arginine [periplasm] + H+ [cytosol]. L-arginine transport out via proton antiport (cytoplasm to periplasm), encoded by argO.
- L-Arginine [periplasm] + ATP [cytosol] + H2O [cytosol] → ADP [cytosol] + L-Arginine [cytosol] + H+ [cytosol] + Phosphate [cytosol]. L-arginine transport via ABC system (periplasm) (EC 3.6.3.21), encoded by (hisQ and hisP and argT and hisM) or (artP and artJ and artI and artQ and artM).
- ATP [cytosol] + H2O [cytosol] + Sulfoacetate [periplasm] → ADP [cytosol] + H+ [cytosol] + Phosphate [cytosol] + Sulfoacetate [cytosol]. Sulfoacetate transport via ABC system (periplasm), encoded by ssuC and ssuB and ssuA.
- ATP [cytosol] + H2O [cytosol] + Protoheme [cytosol] → ADP [cytosol] + H+ [cytosol] + Protoheme [periplasm] + Phosphate [cytosol]. Protoheme transport via ABC system (periplasm) (EC 3.6.3.41), encoded by ccmD and ccmC and ccmE and ccmB and ccmA.
- ATP [cytosol] + H2O [cytosol] + L-Methionine Sulfoxide [periplasm] → ADP [cytosol] + H+ [cytosol] + L-Methionine Sulfoxide [cytosol] + Phosphate [cytosol]. L-methionine S-oxide transport via ABC system (periplasm), no gene assigned.
- Crotonobetaine [periplasm] + H+ [periplasm] ⇌ Crotonobetaine [cytosol] + H+ [cytosol]. Cronobetaine outward transport (H+ antiport), encoded by proP.
- H+ [periplasm] + Phenylacetaldehyde [periplasm] ⇌ H+ [cytosol] + Phenylacetaldehyde [cytosol]. Phenylacetaldehyde reversible transport via proton symport (periplasm), no gene assigned.
- H+ [periplasm] + Lipoate [periplasm] → H+ [cytosol] + Lipoate [cytosol]. Lipoate transport via proton symport (periplasm), no gene assigned.
- ATP [cytosol] + H2O [cytosol] + Isethionic acid [periplasm] → ADP [cytosol] + H+ [cytosol] + Isethionic acid [cytosol] + Phosphate [cytosol]. Isethionate transport via ABC system (periplasm), encoded by (tauA and tauB and tauC) or (ssuB and ssuC and ssuA).
- Myo-Inositol [periplasm] + Sodium [periplasm] → Myo-Inositol [cytosol] + Sodium [cytosol]. Na+/myo-inositol symporter (periplasm), encoded by yidK.
- ATP [cytosol] + H2O [cytosol] + L-methionine-R-sulfoxide [periplasm] → ADP [cytosol] + H+ [cytosol] + L-methionine-R-sulfoxide [cytosol] + Phosphate [cytosol]. L-methionine R-oxide transport via ABC system (periplasm), no gene assigned.
- ATP [cytosol] + H2O [cytosol] + Methanesulfonate [periplasm] → ADP [cytosol] + H+ [cytosol] + Methanesulfonate [cytosol] + Phosphate [cytosol]. Methanesulfonate transport via ABC system (periplasm), encoded by ssuB and ssuA and ssuC.
- Formaldehyde [periplasm] ⇌ Formaldehyde [cytosol]. Formaldehyde transport via diffusion (periplasm), spontaneous (no gene).
- H+ [periplasm] + Shikimate [periplasm] → H+ [cytosol] + Shikimate [cytosol]. Shikimate transport in via proton symport (periplasm), encoded by shiA.
- H+ [periplasm] + L-Lactate [periplasm] ⇌ H+ [cytosol] + L-Lactate [cytosol]. L-lactate reversible transport via proton symport (periplasm), encoded by lldP or glcA.
- ATP [cytosol] + H2O [cytosol] + Maltose [periplasm] → ADP [cytosol] + H+ [cytosol] + Maltose [cytosol] + Phosphate [cytosol]. Maltose transport via ABC system (periplasm) (EC 3.6.3.19), encoded by malF and malK and malG and malE.
- ATP [cytosol] + H2O [cytosol] + Maltohexaose [periplasm] → ADP [cytosol] + H+ [cytosol] + Maltohexaose [cytosol] + Phosphate [cytosol]. Maltohexaose transport via ABC system (periplasm), encoded by malE and malG and malF and malK.
- ATP [cytosol] + H2O [cytosol] + Maltopentaose [periplasm] → ADP [cytosol] + H+ [cytosol] + Maltopentaose [cytosol] + Phosphate [cytosol]. Maltopentaose transport via ABC system (periplasm), encoded by malK and malG and malF and malE.
- ATP [cytosol] + H2O [cytosol] + Maltotriose [periplasm] → ADP [cytosol] + H+ [cytosol] + Maltotriose [cytosol] + Phosphate [cytosol]. Maltotriose transport via ABC system (periplasm) (EC 3.6.3), encoded by malE and malK and malF and malG.
- ATP [cytosol] + H2O [cytosol] + Maltotetraose [periplasm] → ADP [cytosol] + H+ [cytosol] + Maltotetraose [cytosol] + Phosphate [cytosol]. Maltotetraose transport via ABC system (periplasm) (EC 3.6.3), encoded by malF and malG and malE and malK.
- D-Mannose 6-phosphate [periplasm] + 2 Phosphate [cytosol] → D-Mannose 6-phosphate [cytosol] + 2 Phosphate [periplasm]. Mannose-6-phosphate transport via phosphate antiport (periplasm), encoded by uhpT.
- ATP [cytosol] + Coprogen [periplasm] + H2O [cytosol] → ADP [cytosol] + Coprogen [cytosol] + H+ [cytosol] + Phosphate [cytosol]. Coprogen transport via ABC system (periplasm), encoded by fhuC and fhuB and fhuD.
- 2(alpha-D-Mannosyl)-D-glycerate [periplasm] + Phosphoenolpyruvate [cytosol] → 2(alpha-D-Mannosyl-6-phosphate)-D-glycerate [cytosol] + Pyruvate [cytosol]. 2-O-alpha-mannosyl-D-glycerate transport via PEP:Pyr PTS (periplasm), encoded by ptsH and mngA and ptsI.
- ATP [cytosol] + Cobinamide [periplasm] + H2O [cytosol] → ADP [cytosol] + Cobinamide [cytosol] + H+ [cytosol] + Phosphate [cytosol]. Cobinamide transport via ABC system (uptake, periplasm) (EC 3.6.3.33), encoded by btuC and btuF and btuD.
- H+ [periplasm] + L-Rhamnose [periplasm] → H+ [cytosol] + L-Rhamnose [cytosol]. L-rhamnose transport via proton symport (periplasm), encoded by rhaT.
- D-Mannitol [periplasm] + Phosphoenolpyruvate [cytosol] → D-Mannitol 1-phosphate [cytosol] + Pyruvate [cytosol]. Mannitol transport via PEP:Pyr PTS (periplasm), encoded by (ptsH and mtlA and ptsI) or (ptsH and cmtB and cmtA and ptsI) or (ptsH and srlB and srlA and srlE and ptsI).
- NMN [periplasm] → NMN [cytosol]. NMN permease (periplasm), encoded by pnuC.
- Sodium [periplasm] + (R)-Pantothenate [periplasm] → Sodium [cytosol] + (R)-Pantothenate [cytosol]. Pantothenate sodium symporter (periplasm), encoded by panF.
- ATP [cytosol] + H2O [cytosol] + D-Methionine [periplasm] → ADP [cytosol] + H+ [cytosol] + D-Methionine [cytosol] + Phosphate [cytosol]. D-methionine transport via ABC system (periplasm), encoded by metI and metN and metQ.
- H+ [periplasm] + L-Idonate [periplasm] ⇌ H+ [cytosol] + L-Idonate [cytosol]. L-idonate transport via proton symport, reversible (periplasm) (EC 3.6.3), encoded by idnT.
- ATP [cytosol] + H2O [cytosol] + L-Proline [periplasm] → ADP [cytosol] + H+ [cytosol] + Phosphate [cytosol] + L-Proline [cytosol]. L-proline transport via ABC system (periplasm), encoded by proV and proW and proX.
- H+ [periplasm] + L-Proline [periplasm] ⇌ H+ [cytosol] + L-Proline [cytosol]. L-proline reversible transport via proton symport (periplasm), encoded by proP or proY.
- Sodium [periplasm] + L-Proline [periplasm] → Sodium [cytosol] + L-Proline [cytosol]. Na+/Proline-L symporter (periplasm), encoded by putP.
- ATP [cytosol] + H2O [cytosol] + Putrescine [periplasm] → ADP [cytosol] + H+ [cytosol] + Phosphate [cytosol] + Putrescine [cytosol]. Putrescine transport via ABC system (periplasm) (EC 3.6.3.31), encoded by (potF and potG and potI and potH) or (ydcS and ydcU and ydcT and ydcV) or (potB and potA and potC and potD).
- H+ [periplasm] + L-Lyxose [periplasm] → H+ [cytosol] + L-Lyxose [cytosol]. L-Lyxose transport via proton symport (periplasm), encoded by rhaT.
- Adenosylcobalamin [periplasm] + ATP [cytosol] + H2O [cytosol] → Adenosylcobalamin [cytosol] + ADP [cytosol] + H+ [cytosol] + Phosphate [cytosol]. Adenosylcobalamin transport via ABC system (periplasm), encoded by btuD and btuF and btuC.
- ATP [cytosol] + L-Carnitine [periplasm] + H2O [cytosol] → ADP [cytosol] + L-Carnitine [cytosol] + H+ [cytosol] + Phosphate [cytosol]. L-carnitine transport via ABC system (periplasm), encoded by proX and proV and proW.
- ATP [cytosol] + Crotonobetaine [periplasm] + H2O [cytosol] → ADP [cytosol] + Crotonobetaine [cytosol] + H+ [cytosol] + Phosphate [cytosol]. Crotonobetaine transport via ABC system (periplasm), encoded by proW and proV and proX.
- D-Fructuronate [periplasm] + H+ [periplasm] ⇌ D-Fructuronate [cytosol] + H+ [cytosol]. D-fructuronate transport via proton symport, reversible (periplasm), encoded by gntP.
- ATP [cytosol] + H2O [cytosol] + D-Ribose [periplasm] → ADP [cytosol] + H+ [cytosol] + Phosphate [cytosol] + D-Ribose [cytosol]. D-ribose transport via ABC system (periplasm) (EC 3.6.3.17), encoded by (ytfT and ytfQ and ytfR and yjfF) or (rbsC and rbsB and rbsA and rbsD) or (alsB and alsC and alsA).
- (R)-Glycerate [periplasm] + H+ [periplasm] ⇌ (R)-Glycerate [cytosol] + H+ [cytosol]. D-glycerate transport via proton symport, reversible (periplasm), encoded by garP or gudP.
- Glycerol 3-phosphate [periplasm] + Phosphate [cytosol] → Glycerol 3-phosphate [cytosol] + Phosphate [periplasm]. Glycerol-3-phosphate : phosphate antiporter (periplasm), encoded by glpT.
- H+ [periplasm] + S-Methyl-L-methionine [periplasm] → H+ [cytosol] + S-Methyl-L-methionine [cytosol]. S-methylmethionine permease (periplasm), encoded by mmuP.
- Glycolate [periplasm] + Sodium [periplasm] → Glycolate [cytosol] + Sodium [cytosol]. Glycolate transport via sodium symport (periplasm), encoded by actP.
- Glycolate [periplasm] + H+ [periplasm] ⇌ Glycolate [cytosol] + H+ [cytosol]. Glycolate transport via proton symport, reversible (periplasm), encoded by lldP or glcA.
- Glycerol [cytosol] ⇌ Glycerol [periplasm]. Glycerol transport via channel (periplasm), encoded by glpF (can also be spontaneous).
- H2O [periplasm] ⇌ H2O [cytosol]. H2O transport via diffusion (periplasm), encoded by aqpZ (can also be spontaneous).
- ATP [cytosol] + L-Glutamine [periplasm] + H2O [cytosol] → ADP [cytosol] + L-Glutamine [cytosol] + H+ [cytosol] + Phosphate [cytosol]. L-glutamine transport via ABC system (periplasm) (EC 3.6.3.21), encoded by glnH and glnQ and glnP.
- ATP [cytosol] + L-Glutamate [periplasm] + H2O [cytosol] → ADP [cytosol] + L-Glutamate [cytosol] + H+ [cytosol] + Phosphate [cytosol]. L-glutamate transport via ABC system (periplasm) (EC 3.6.3.21), encoded by gltK and gltI and gltJ and gltL.
- 4-Aminobutanoate [cytosol] + L-Glutamate [periplasm] ⇌ 4-Aminobutanoate [periplasm] + L-Glutamate [cytosol]. 4-aminobutyrate/glutamate antiport (periplasm), encoded by gadC.
- 4-Aminobutanoate [periplasm] + H+ [periplasm] → 4-Aminobutanoate [cytosol] + H+ [cytosol]. 4-aminobutyrate transport in via proton symport (periplasm), encoded by gabP.
- L-Glutamate [periplasm] + H+ [periplasm] ⇌ L-Glutamate [cytosol] + H+ [cytosol]. L-glutamate transport via proton symport, reversible (periplasm), encoded by gltP.
- 3-hydroxycinnamic acid [periplasm] + H+ [periplasm] ⇌ 3-hydroxycinnamic acid [cytosol] + H+ [cytosol]. 3-hydroxycinnamic acid transport via proton symport, reversible (periplasm), encoded by mhpT.
- ATP [cytosol] + H2O [cytosol] + L-Histidine [periplasm] → ADP [cytosol] + H+ [cytosol] + L-Histidine [cytosol] + Phosphate [cytosol]. L-histidine transport via ABC system (periplasm) (EC 3.6.3.21), encoded by hisM and hisP and hisQ and hisJ.
- H+ [periplasm] + L-Histidine [periplasm] ⇌ H+ [cytosol] + L-Histidine [cytosol]. L-histidine reversible transport via proton symport (periplasm), encoded by aroP.
- L-Glutamate [periplasm] + Sodium [periplasm] → L-Glutamate [cytosol] + Sodium [cytosol]. Na+/glutamate symport (periplasm), encoded by gltS.
- D-Glyceraldehyde [periplasm] ⇌ D-Glyceraldehyde [cytosol]. Glyceraldehyde facilitated diffusion (periplasm), encoded by glpF.
- 1,4-alpha-D-glucan [periplasm] + ATP [cytosol] + H2O [cytosol] → 1,4-alpha-D-glucan [cytosol] + ADP [cytosol] + H+ [cytosol] + Phosphate [cytosol]. 1,4-alpha-D-glucan transport via ABC system (periplasm), encoded by malG and malE and malK and malF.
- Galactitol [periplasm] + Phosphoenolpyruvate [cytosol] → Galactitol 1-phosphate [cytosol] + Pyruvate [cytosol]. Galactitol transport via PEP:Pyr PTS (periplasm), encoded by gatC and ptsH and gatA and gatB and ptsI.
- D-Galacturonate [periplasm] + H+ [periplasm] ⇌ D-Galacturonate [cytosol] + H+ [cytosol]. D-galacturonate transport via proton symport, reversible (periplasm), encoded by exuT.
- D-Gluconate [periplasm] + H+ [periplasm] ⇌ D-Gluconate [cytosol] + H+ [cytosol]. D-gluconate transport via proton symport, reversible (periplasm), encoded by gntP or gntU or gntT or idnT.
- D-Glucose [periplasm] + Phosphoenolpyruvate [cytosol] → D-Glucose 6-phosphate [cytosol] + Pyruvate [cytosol]. D-glucose transport via PEP:Pyr PTS (periplasm), encoded by (malX and ptsH and crr and ptsI) or (ptsG and ptsI and ptsH and crr) or (manZ and ptsH and manY and manX and ptsI).
- D-Glucarate [periplasm] + H+ [periplasm] ⇌ D-Glucarate [cytosol] + H+ [cytosol]. D-glucarate transport via proton symport, reversible (periplasm), encoded by garP or gudP.
- D-Glucose [periplasm] + H+ [periplasm] → D-Glucose [cytosol] + H+ [cytosol]. D-glucose transport in via proton symport (periplasm), encoded by galP.
- Urea [periplasm] ⇌ Urea [cytosol]. Urea transport via facilitate diffusion (periplasm), encoded by glpF.
- H+ [periplasm] + Xanthine [periplasm] → H+ [cytosol] + Xanthine [cytosol]. Xanthine transport in via proton symport (periplasm), encoded by xanQ or xanP or uacT.
- ATP [cytosol] + Glycerol 3-phosphate [periplasm] + H2O [cytosol] → ADP [cytosol] + Glycerol 3-phosphate [cytosol] + H+ [cytosol] + Phosphate [cytosol]. Sn-Glycerol 3-phosphate transport via ABC system (periplasm) (EC 3.6.3.20), encoded by ugpA and ugpE and ugpB and ugpC.
- H+ [periplasm] + Phenylpropanoate [periplasm] ⇌ H+ [cytosol] + Phenylpropanoate [cytosol]. 3-phenylpropionate transport via proton symport, reversible (periplasm), encoded by hcaT.
- D-Glucuronate [periplasm] + H+ [periplasm] ⇌ D-Glucuronate [cytosol] + H+ [cytosol]. D-glucuronate transport via proton symport, reversible (periplasm), encoded by kdgT or exuT.
- N-Acetylmuramate [periplasm] + Phosphoenolpyruvate [cytosol] → N-acetylmuramate 6-phosphate [cytosol] + Pyruvate [cytosol]. N-acetylmuramate transport via PEP:Pyr PTS (periplasm), encoded by crr and ptsI and ptsH and murP.
- ATP [cytosol] + D-Galactose [periplasm] + H2O [cytosol] → ADP [cytosol] + D-Galactose [cytosol] + H+ [cytosol] + Phosphate [cytosol]. D-galactose transport via ABC system (periplasm) (EC 3.6.3.17), encoded by (mglC and mglA and mglB) or (ytfQ and ytfT and ytfR and yjfF).
- Guanine [periplasm] + H+ [periplasm] → Guanine [cytosol] + H+ [cytosol]. Guanine transport in via proton symport (periplasm), encoded by xanP.
- 3-(3-hydroxy-phenyl)propionate [periplasm] + H+ [periplasm] ⇌ 3-(3-hydroxy-phenyl)propionate [cytosol] + H+ [cytosol]. 3-(3-hydroxyphenyl)propionate transport via proton symport, reversible (periplasm), encoded by mhpT.
- Aerobactin [periplasm] + ATP [cytosol] + H2O [cytosol] → ADP [cytosol] + Aerobactin [cytosol] + H+ [cytosol] + Phosphate [cytosol]. Aerobactin transport via ABC system (periplasm), encoded by fhuC and fhuB and fhuD.
- Arsenite [cytosol] + ATP [cytosol] + H2O [cytosol] → ADP [cytosol] + Arsenite [periplasm] + H+ [cytosol] + Phosphate [cytosol]. Arsenite efflux via ATP hydrolysis (periplasm) (EC 3.6.3.16), encoded by arsB.
- Hydrogen sulfide [cytosol] → Hydrogen sulfide [periplasm]. H2s transport (periplasm), spontaneous (no gene).
- Cellobiose [extracellular space] + Phosphoenolpyruvate [cytosol] → 6-Phospho-beta-D-glucosyl-(1,4)-D-glucose [cytosol] + Pyruvate [cytosol]. Cellobiose transport via PEPPyr PTS, encoded by (ascF and ptsI and ptsH) or (ptsI and chbB and chbC and chbA and ptsH).
- D-Mannose [periplasm] + Phosphoenolpyruvate [cytosol] → D-Mannose 6-phosphate [cytosol] + Pyruvate [cytosol]. D-mannose transport via PEP:Pyr PTS (periplasm), encoded by manZ and manY and manX and ptsI and ptsH.
- Maltose [periplasm] + Phosphoenolpyruvate [cytosol] → Maltose 6'-phosphate [cytosol] + Pyruvate [cytosol]. Maltose transport via PEP:Pyr PTS (periplasm), encoded by malX and crr and ptsH and ptsI.
- ATP [cytosol] + D-Cysteine [periplasm] + H2O [cytosol] → ADP [cytosol] + D-Cysteine [cytosol] + H+ [cytosol] + Phosphate [cytosol]. D-cysteine uptake via ABC system (periplasm), no gene assigned.
- ATP [cytosol] + D-Glucose [periplasm] + H2O [cytosol] → ADP [cytosol] + D-Glucose [cytosol] + H+ [cytosol] + Phosphate [cytosol]. D-glucose transport via ABC system (periplasm) (EC 3.6.3.17), encoded by mglA and mglC and mglB.
- H+ [periplasm] + L-Homoserine [cytosol] → H+ [cytosol] + L-Homoserine [periplasm]. L-homoserineserine efflux via proton symport, encoded by rhtA or rhtB.
- O-Acetyl-L-serine [cytosol] → O-Acetyl-L-serine [periplasm]. O-Acetyl-L-serine export via facilitated transport, encoded by eamB or eamA.
- 2-Acyl-sn-glycero-3-phosphoethanolamine (n-C12:0) [periplasm] → 2-Acyl-sn-glycero-3-phosphoethanolamine (n-C12:0) [cytosol]. 2-Acyl-sn-glycero-3-phosphoethanolamine (n-C12:0) transporter via facilitated diffusion (periplasm), encoded by lplT.
- ATP [cytosol] + Glycerophosphoglycerol [periplasm] + H2O [cytosol] → ADP [cytosol] + Glycerophosphoglycerol [cytosol] + H+ [cytosol] + Phosphate [cytosol]. Sn-glycerol-3-phosphoglycerol transport via ABC system (periplasm), encoded by ugpC and ugpE and ugpB and ugpA.
- ATP [cytosol] + Sn-Glycero-3-phospho-1-inositol [periplasm] + H2O [cytosol] → ADP [cytosol] + Sn-Glycero-3-phospho-1-inositol [cytosol] + H+ [cytosol] + Phosphate [cytosol]. Sn-glycerol-3-phosphoethanolamine transport via ABC system (periplasm), encoded by ugpC and ugpE and ugpB and ugpA.
- ATP [cytosol] + Glycerophosphoserine [periplasm] + H2O [cytosol] → ADP [cytosol] + Glycerophosphoserine [cytosol] + H+ [cytosol] + Phosphate [cytosol]. Sn-glycerol-3-phosphoserine transport via ABC system (periplasm), encoded by ugpC and ugpE and ugpB and ugpA.
- 2-dodecanoyl-sn-glycerol 3-phosphate [periplasm] → 2-dodecanoyl-sn-glycerol 3-phosphate [cytosol]. 2-Acyl-sn-glycero-3-phosphatidate (n-C12:0) transporter via facilitated diffusion (periplasm), encoded by lplT.
- 2-Acyl-sn-glycero-3-phosphoglycerol (n-C18:0) [periplasm] → 2-Acyl-sn-glycero-3-phosphoglycerol (n-C18:0) [cytosol]. 2-Acyl-sn-glycero-3-phosphoglycerol (n-C18:0) transporter via facilitated diffusion (periplasm), encoded by lplT.
- 2-Acyl-sn-glycero-3-phosphoglycerol (n-C14:1) [periplasm] → 2-Acyl-sn-glycero-3-phosphoglycerol (n-C14:1) [cytosol]. 2-Acyl-sn-glycero-3-phosphoglycerol (n-C14:1) transporter via facilitated diffusion (periplasm), encoded by lplT.
- 2-Acyl-sn-glycero-3-phosphoglycerol (n-C16:1) [periplasm] → 2-Acyl-sn-glycero-3-phosphoglycerol (n-C16:1) [cytosol]. 2-Acyl-sn-glycero-3-phosphoglycerol (n-C16:1) transporter via facilitated diffusion (periplasm), encoded by lplT.
- 2-Acyl-sn-glycero-3-phosphoglycerol (n-C18:1) [periplasm] → 2-Acyl-sn-glycero-3-phosphoglycerol (n-C18:1) [cytosol]. 2-Acyl-sn-glycero-3-phosphoglycerol (n-C18:1) transporter via facilitated diffusion (periplasm), encoded by lplT.
- ATP [cytosol] + H2O [cytosol] + Phosphatidylglycerol (dihexadec-9-enoyl, n-C16:1) [cytosol] → ADP [cytosol] + H+ [cytosol] + Phosphatidylglycerol (dihexadec-9-enoyl, n-C16:1) [periplasm] + Phosphate [cytosol]. Phosphatidylglycerol transport via ABC system (n-C16:1, periplasm), encoded by msbA.
- ATP [cytosol] + H2O [cytosol] + Phosphatidylglycerophosphate (didodecanoyl, n-C12:0) [cytosol] → ADP [cytosol] + H+ [cytosol] + Phosphatidylglycerophosphate (didodecanoyl, n-C12:0) [periplasm] + Phosphate [cytosol]. Phosphatidylglycerophosphate transport via ABC system (n-C12:0, periplasm), encoded by msbA.
- ATP [cytosol] + H2O [cytosol] + Phosphatidylglycerophosphate (dihexadec-9-enoyl, n-C16:1) [cytosol] → ADP [cytosol] + H+ [cytosol] + Phosphatidylglycerophosphate (dihexadec-9-enoyl, n-C16:1) [periplasm] + Phosphate [cytosol]. Phosphatidylglycerophosphate transport via ABC system (n-C16:1, periplasm), encoded by msbA.
- ATP [cytosol] + H2O [cytosol] + Phosphatidylglycerophosphate (dioctadec-11-enoyl, n-C18:1) [cytosol] → ADP [cytosol] + H+ [cytosol] + Phosphatidylglycerophosphate (dioctadec-11-enoyl, n-C18:1) [periplasm] + Phosphate [cytosol]. Phosphatidylglycerophosphate transport via ABC system (n-C18:1, periplasm), encoded by msbA.
- ATP [cytosol] + H2O [cytosol] + 1,2-didodecanoyl-sn-glycerol 3-phosphate [cytosol] → ADP [cytosol] + H+ [cytosol] + 1,2-didodecanoyl-sn-glycerol 3-phosphate [periplasm] + Phosphate [cytosol]. Phosphatidate transport via ABC system (n-C12:0, periplasm), encoded by msbA.
- ATP [cytosol] + H2O [cytosol] + 1,2-dihexadecanoyl-sn-glycerol 3-phosphate [cytosol] → ADP [cytosol] + H+ [cytosol] + 1,2-dihexadecanoyl-sn-glycerol 3-phosphate [periplasm] + Phosphate [cytosol]. Phosphatidate transport via ABC system (n-C16:0, periplasm), encoded by msbA.
- D-Alanyl-D-alanine [periplasm] + ATP [cytosol] + H2O [cytosol] → ADP [cytosol] + D-Alanyl-D-alanine [cytosol] + H+ [cytosol] + Phosphate [cytosol]. D-alanyl-D-alanine (DalaDala) transport via ABC system (periplasm), encoded by (dppA and dppC and dppB and dppF and dppD) or (ddpA and ddpB and ddpF and ddpC and ddpD).
- H+ [periplasm] + Hexanoate (n-C6:0) [periplasm] ⇌ H+ [cytosol] + Hexanoate (n-C6:0) [cytosol]. Hexanoate transport via proton symport, reversible (periplasm), encoded by atoE.
- ATP [cytosol] + Sn-Glycero-3-phosphoethanolamine [periplasm] + H2O [cytosol] → ADP [cytosol] + Sn-Glycero-3-phosphoethanolamine [cytosol] + H+ [cytosol] + Phosphate [cytosol]. Sn-glycerol-3-phosphoethanolamine transport via ABC system (periplasm), encoded by ugpC and ugpE and ugpB and ugpA.